Pathway: Quorum sensing - Wolbachia endosymbiont of Culex quinquefasciatus Pel
KEGG pathway wpi02024
Organism: Wolbachia endosymbiont of Culex quinquefasciatus Pel (Prokaryotes > Bacteria > Alphaproteobacteria > Wolbachia)
Derived from the reference map by orthology, which does not show that the pathway is active here.
Class: Cellular Processes > Cellular community - prokaryotes

Quorum sensing (QS) is a regulatory system that allows bacteria to share information about cell density and adjust gene expression accordingly. All QS bacteria produce and release chemical signal molecules called autoinducers (AIs) that increase in concentration as a function of cell density. The most commonly studied AIs belong to one of the following three categories: acylated homoserine lactones, also referred to as AI-1, used by Gram-negative bacteria; peptide signals, used by Gram-positive bacteria; and AI-2, used by both Gram-negative and Gram-positive bacteria. QS can be divided into at least 4 steps: production of AIs by the bacterial cell; release of AIs, either actively or passively, into the surrounding environment; recognition of AIs by specific receptors; and leading to changes in gene regulation once they exceed a threshold concentration. The processes controlled by QS include virulence, competence, conjugation, antibiotic production, motility, sporulation, and biofilm formation.

Genes
ribA (WP1254): GTP cyclohydrolase II [K01497; EC 3.5.4.25]
ribD (WP0827): riboflavin biosynthesis protein RibD [K11752; EC 3.5.4.26, 1.1.1.193]
WP0004: 60 kDa inner-membrane protein [K03217]
secE (WP0560): protein translocase subunit secE [K03073]
WP1236: preprotein translocase, SecG subunit [K03075]
secY (WP1185): preprotein translocase, SecY subunit [K03076]
WP1242: preprotein translocase, YajC subunit [K03210]
secA (WP0368): preprotein translocase, SecA subunit [K03070; EC 7.4.2.8]
ftsY (WP1267): signal recognition particle protein FtsY [K03110]
secB (WP1088): protein-export protein SecB [K03071]
ffh (WP1032): signal recognition particle protein [K03106; EC 3.6.5.4]
